Mergem of draft translated to metanetx (mergem v1.1.0) (natJimenez/eukaryo_methods): UMP biosynthesis II
Organism: an organism or community that the file does not name
5 reactions and 3 genes.
The model file names no subsystems; reactions are grouped by the subsystem or pathway that their identifiers have in BiGG, VMH, KEGG or MetaCyc, so a group may be only a fragment of its pathway.

1. carbamoyl phosphate synthetase
   2 ATP + L-glutamine + hydrogencarbonate + H2O -> L-glutamate + carbamoyl phosphate + 2 ADP + phosphate + 2 H+  (cytosol)
   Genes: gp_EGV__NINE____ONE____NINE____FOUR____TWO______FOUR____SIX______ONE__ or gp_EGV__NINE____FIVE____EIGHT____SEVEN____ONE______FOUR____SIX______ONE__

2. aspartate carbamoyltransferase
   carbamoyl phosphate + L-aspartate <-> H+ + N-carbamoyl-L-aspartate + phosphate  (cytosol)
   Genes: gp_EGV__NINE____FIVE____EIGHT____SEVEN____ONE______FOUR____SIX______ONE__

3. dihydroorotase
   (S)-dihydroorotate + H2O <-> H+ + N-carbamoyl-L-aspartate  (cytosol)
   Genes: gp_EGV__NINE____FIVE____EIGHT____SEVEN____ONE______FOUR____SIX______ONE__

4. orotate phosphoribosyltransferase
   diphosphate + orotidine 5'-phosphate <-> 5-phospho-α-D-ribose 1-diphosphate + orotate  (cytosol)
   Genes: gp_EGV__NINE____SIX____FOUR____ZERO____FIVE______FOUR____SIX______ONE__

5. orotidine-5'-phosphate decarboxylase
   H+ + orotidine 5'-phosphate -> CO2 + UMP  (cytosol)
   Genes: gp_EGV__NINE____SIX____FOUR____ZERO____FIVE______FOUR____SIX______ONE__

Genes: gp_EGV__NINE____FIVE____EIGHT____SEVEN____ONE______FOUR____SIX______ONE__, gp_EGV__NINE____ONE____NINE____FOUR____TWO______FOUR____SIX______ONE__, gp_EGV__NINE____SIX____FOUR____ZERO____FIVE______FOUR____SIX______ONE__